One subsystem of ARA (lmarmiesse/TIMViz), a genome-scale metabolic model of Arabidopsis thaliana: 10 reactions and 3 genes.

1. FLAVONOL-3-SULFOTRANSFERASE-RXN, EC 2.8.2.25
   quercetin + phosphoadenosine-5'-phosphosulfate => H+ + adenosine 3',5'-bisphosphate + quercetin 3-sulfate  (cytosol)
   Genes: AT3G45070

2. 2.8.2.27-RXN
   quercetin 3-sulfate + phosphoadenosine-5'-phosphosulfate => H+ + adenosine 3',5'-bisphosphate + quercetin-3,4'-bissulfate  (cytosol)

3. RXN-10130
   quercetin-3,4'-bissulfate + phosphoadenosine-5'-phosphosulfate => adenosine 3',5'-bisphosphate + quercetin 3, 7, 4'-trisulphate  (cytosol)

4. RXN-10131
   quercetin 3, 7, 4'-trisulphate + phosphoadenosine-5'-phosphosulfate => H+ + adenosine 3',5'-bisphosphate + quercetin 3, 7, 3', 4'-tetrasulphate  (cytosol)

5. 2.8.2.26-RXN
   quercetin 3-sulfate + phosphoadenosine-5'-phosphosulfate => H+ + adenosine 3',5'-bisphosphate + quercetin-3,3'-bissulfate  (cytosol)

6. 2.8.2.28-RXN
   quercetin-3,3'-bissulfate + phosphoadenosine-5'-phosphosulfate => adenosine 3',5'-bisphosphate + quercetin 3,3',7-trissulfate  (cytosol)

7. RXN-10132
   quercetin 3,3',7-trissulfate + phosphoadenosine-5'-phosphosulfate => H+ + adenosine 3',5'-bisphosphate + quercetin 3, 7, 3', 4'-tetrasulphate  (cytosol)

8. RXN-8262
   quercetin + S-adenosyl-L-methionine => H+ + S-adenosyl-L-homocysteine + isorhamnetin  (cytosol)
   Genes: AT4G26220 or OMT1 or AT4G26220 or OMT1

9. RXN-10138
   isorhamnetin + phosphoadenosine-5'-phosphosulfate => H+ + adenosine 3',5'-bisphosphate + isorhamnetin 3-sulphate  (cytosol)

10. RXN-10244
   isorhamnetin 3-sulphate + phosphoadenosine-5'-phosphosulfate => H+ + adenosine 3',5'-bisphosphate + isorhamnetin 3, 4'-bisulphate  (cytosol)

Subsystem: quercetinsulphates biosynthesis